Biosynthesis of secondary metabolites - Alicyclobacillus dauci (part 2 of 2)
KEGG pathway adau01110
Organism: Alicyclobacillus dauci (Prokaryotes > Bacteria > Bacilli > Alicyclobacillus)
Genes are placed on KEGG's reference pathway by orthology. The organism may not use every step.

Further reactions
Acetate <=> Acetyl-CoA. ATP + Acetate + CoA <=> AMP + Diphosphate + Acetyl-CoA (R00235, EC 6.2.1.1). Catalysed by acetyl-CoA synthetase: NZD86_06200, acs (NZD86_14810).
Propanoyl-CoA + Acetyl-CoA <=> 2-Methylacetoacetyl-CoA. Propanoyl-CoA + Acetyl-CoA <=> CoA + 2-Methylacetoacetyl-CoA (R00927, EC 2.3.1.16). Catalysed by acetyl-CoA acyltransferase: NZD86_18455, NZD86_04400, NZD86_16080.
cis-beta-D-Glucosyl-2-hydroxycinnamate <=> cis-2-Hydroxycinnamate. cis-beta-D-Glucosyl-2-hydroxycinnamate + H2O <=> cis-2-Hydroxycinnamate + D-Glucose (R04998, EC 3.2.1.21). Catalysed by beta-glucosidase: NZD86_13165; beta-glucosidase: NZD86_03595.
Malonyl-CoA <=> Dodecanoyl-[acyl-carrier protein]. Malonyl-CoA + Acetyl-CoA <=> Dodecanoyl-[acyl-carrier protein] (R11671). Catalysed by 3-oxoacyl-[acyl-carrier protein] reductase: NZD86_02775, NZD86_08010, NZD86_08360, fabG (NZD86_14365), NZD86_14745, NZD86_15655, NZD86_15670, NZD86_18450; enoyl-[acyl-carrier protein] reductase I: fabI (NZD86_16355); [acyl-carrier-protein] S-malonyltransferase: fabD.
L-Aspartate <=> Oxaloacetate. L-Aspartate + 2-Oxoglutarate <=> Oxaloacetate + L-Glutamate (R00355, EC 2.6.1.1). Catalysed by aspartate aminotransferase: NZD86_22515.
Phosphoenolpyruvate + Glycerone <=> Pyruvate + Glycerone phosphate (R01012, EC 2.7.1.121). Catalysed by phosphoenolpyruvate---glycerone phosphotransferase subunit DhaK: NZD86_10465, NZD86_16060.
Pyruvate <=> Phosphoenolpyruvate. ATP + Pyruvate <=> ADP + Phosphoenolpyruvate (R00200, EC 2.7.1.40). Catalysed by pyruvate kinase: pyk (NZD86_05465).
Pyruvate <=> Acetyl-CoA. Pyruvate + CoA + NAD+ <=> Acetyl-CoA + CO2 + NADH + H+ (R00209, EC 1.2.1.104). Catalysed by pyruvate dehydrogenase E1 component subunit alpha: pdhA (NZD86_12665), pdhA (NZD86_20525); pyruvate dehydrogenase E1 component subunit beta: NZD86_12670, NZD86_20530; dihydrolipoyl dehydrogenase: lpdA; pyruvate dehydrogenase E2 component (dihydrolipoyllysine-residue acetyltransferase): NZD86_12675, NZD86_20535.
4-Coumarate <=> 4-Hydroxystyrene. 4-Coumarate <=> 4-Hydroxystyrene + CO2 (R02952, EC 4.1.1.102). Catalysed by flavin prenyltransferase: NZD86_00420, NZD86_05805, NZD86_15415.
L-Tyrosine <=> 3-(4-Hydroxyphenyl)pyruvate. L-Tyrosine + 2-Oxoglutarate <=> 3-(4-Hydroxyphenyl)pyruvate + L-Glutamate (R00734, EC 2.6.1.1, 2.6.1.9). Catalysed by aspartate aminotransferase: NZD86_22515; histidinol-phosphate aminotransferase: hisC.
Dimethylallyl diphosphate <=> tRNA containing 6-isopentenyladenosine. Dimethylallyl diphosphate + tRNA adenine <=> Diphosphate + tRNA containing 6-isopentenyladenosine (R01122, EC 2.5.1.75). Catalysed by tRNA dimethylallyltransferase: miaA (NZD86_13540).
Dimethylallyl diphosphate <=> 1-Hydroxy-2-methyl-2-butenyl 4-diphosphate. Dimethylallyl diphosphate + 2 Oxidized ferredoxin + H2O <=> 1-Hydroxy-2-methyl-2-butenyl 4-diphosphate + 2 Reduced ferredoxin + 2 H+ (R08210, EC 1.17.7.4). Catalysed by 4-hydroxy-3-methylbut-2-en-1-yl diphosphate reductase: NZD86_16225.
Menaquinone <=> Menaquinol. Menaquinone + H+ + NADH <=> Menaquinol + NAD+ (R02964, EC 1.6.5.2). Catalysed by NAD(P)H dehydrogenase (quinone): NZD86_23555; NAD(P)H dehydrogenase (quinone): wrbA (NZD86_03330), wrbA (NZD86_16930).
Phylloquinol <=> Phylloquinone. Phylloquinone + NADH + H+ <=> Phylloquinol + NAD+ (R03816, EC 1.6.5.2). Catalysed by NAD(P)H dehydrogenase (quinone): NZD86_23555; NAD(P)H dehydrogenase (quinone): wrbA.
L-Valine <=> 3-Methyl-2-oxobutanoic acid. L-Valine + H2O + NAD+ <=> 3-Methyl-2-oxobutanoic acid + Ammonia + NADH + H+ (R01434, EC 1.4.1.9). Catalysed by leucine dehydrogenase: NZD86_11475.
L-Isoleucine <=> (S)-3-Methyl-2-oxopentanoic acid. L-Isoleucine + NAD+ + H2O <=> (S)-3-Methyl-2-oxopentanoic acid + Ammonia + NADH + H+ (R02196, EC 1.4.1.9). Catalysed by leucine dehydrogenase: NZD86_11475.
2-Oxoglutarate <=> Succinyl-CoA. 2-Oxoglutarate + CoA + NAD+ <=> Succinyl-CoA + CO2 + NADH + H+ (R08549, EC 1.2.1.105). Catalysed by 2-oxoglutarate dehydrogenase E1 component: NZD86_07815; dihydrolipoyl dehydrogenase: lpdA; 2-oxoglutarate dehydrogenase E2 component (dihydrolipoamide succinyltransferase): odhB (NZD86_07820).
L-Glutamate <=> 2-Oxoglutarate. 2 L-Glutamate + NADP+ <=> L-Glutamine + 2-Oxoglutarate + NADPH + H+ (R00114, EC 1.4.1.13). Catalysed by glutamate synthase (NADPH) large chain: NZD86_14865.
L-Glutamate <=> L-Glutamyl 5-phosphate. ATP + L-Glutamate <=> ADP + L-Glutamyl 5-phosphate (R00239, EC 2.7.2.11). Catalysed by glutamate 5-kinase: proB (NZD86_09965).
L-Glutamate <=> N-Acetyl-L-glutamate. Acetyl-CoA + L-Glutamate <=> CoA + N-Acetyl-L-glutamate (R00259, EC 2.3.1.1). Catalysed by amino-acid N-acetyltransferase: NZD86_14870; glutamate N-acetyltransferase / amino-acid N-acetyltransferase: argJ (NZD86_01250).
Uroporphyrinogen I <=> Coproporphyrinogen I. Uroporphyrinogen I <=> Coproporphyrinogen I + 4 CO2 (R04972, EC 4.1.1.37). Catalysed by uroporphyrinogen decarboxylase: hemE.
Heme <=> Heme O. Heme + H2O + trans,trans-Farnesyl diphosphate <=> Heme O + Diphosphate (R07411, EC 2.5.1.141). Catalysed by heme o synthase: cyoE (NZD86_16860).
3-Phospho-D-glycerate <=> 3-Phospho-D-glyceroyl phosphate. ATP + 3-Phospho-D-glycerate <=> ADP + 3-Phospho-D-glyceroyl phosphate (R01512, EC 2.7.2.3). Catalysed by phosphoglycerate kinase: NZD86_19510.
3-Phospho-D-glycerate <=> 3-Phosphonooxypyruvate. 3-Phospho-D-glycerate + NAD+ <=> 3-Phosphonooxypyruvate + NADH + H+ (R01513, EC 1.1.1.95). Catalysed by D-3-phosphoglycerate dehydrogenase / 2-oxoglutarate reductase: serA (NZD86_14840).
L-Serine <=> Pyruvate. L-Serine <=> Pyruvate + Ammonia (R00220, EC 4.3.1.17, 4.3.1.19). Catalysed by L-serine dehydratase: sdaAB (NZD86_19045), sdaAA (NZD86_19050); threonine dehydratase: ilvA (NZD86_10760).
O-Phospho-L-serine <=> 3-Phosphonooxypyruvate. O-Phospho-L-serine + 2-Oxoglutarate <=> 3-Phosphonooxypyruvate + L-Glutamate (R04173, EC 2.6.1.52). Catalysed by phosphoserine aminotransferase: serC (NZD86_14835).
L-Cystathionine <=> L-Homocysteine. L-Cystathionine + H2O <=> L-Homocysteine + Ammonia + Pyruvate (R01286, EC 4.4.1.13). Catalysed by cysteine-S-conjugate beta-lyase: NZD86_10865.
L-Homocysteine <=> L-Methionine. 5-Methyltetrahydrofolate + L-Homocysteine <=> Tetrahydrofolate + L-Methionine (R00946, EC 2.1.1.13). Catalysed by 5-methyltetrahydrofolate--homocysteine methyltransferase: metH (NZD86_13385).
2-(2'-Methylthio)ethylmalic acid <=> 3-(2'-Methylthio)ethylmalic acid (R08620, EC 4.2.1.170). Catalysed by 3-isopropylmalate/(R)-2-methylmalate dehydratase large subunit: leuC.
2-Oxo-5-methylthiopentanoic acid <=> Homomethionine. 2-Oxo-5-methylthiopentanoic acid + L-Amino acid <=> Homomethionine + 2-Oxo acid (R08622, EC 2.6.1.-). Catalysed by branched-chain amino acid aminotransferase: ilvE, NZD86_13235.
D-Glycerate <=> 2-Phospho-D-glycerate. D-Glycerate + ATP <=> 2-Phospho-D-glycerate + ADP (R08572, EC 2.7.1.165). Catalysed by glycerate 2-kinase: NZD86_04605.
2-Phospho-D-glycerate <=> Phosphoenolpyruvate. 2-Phospho-D-glycerate <=> Phosphoenolpyruvate + H2O (R00658, EC 4.2.1.11). Catalysed by enolase 1/2/3: eno (NZD86_19490).
2-Phospho-D-glycerate <=> 3-Phospho-D-glycerate (R01518, EC 5.4.2.12). Catalysed by 2,3-bisphosphoglycerate-independent phosphoglycerate mutase: gpmI (NZD86_19500).
Ammonia <=> L-Glutamine. L-Glutamine + H2O <=> L-Glutamate + Ammonia (R00256, EC 3.5.1.2, 6.3.5.5). Catalysed by carbamoyl-phosphate synthase large subunit: carB; carbamoyl-phosphate synthase small subunit: carA; phosphoribosylformylglycinamidine synthase subunit PurQ / glutaminase: purQ (NZD86_21140).
L-Proline <=> (S)-1-Pyrroline-5-carboxylate. L-Proline + NAD+ <=> (S)-1-Pyrroline-5-carboxylate + NADH + H+ (R01248, EC 1.5.1.2). Catalysed by pyrroline-5-carboxylate reductase: proC (NZD86_03910), proC (NZD86_17820).
L-Proline <=> (S)-1-Pyrroline-5-carboxylate. L-Proline + NADP+ <=> (S)-1-Pyrroline-5-carboxylate + NADPH + H+ (R01251, EC 1.5.1.2). Catalysed by pyrroline-5-carboxylate reductase: proC.
L-Proline <=> (S)-1-Pyrroline-5-carboxylate. L-Proline + Quinone <=> (S)-1-Pyrroline-5-carboxylate + Hydroquinone (R01253, EC 1.5.5.2). Catalysed by proline dehydrogenase: NZD86_16215.
ATP + Glycerol <=> ADP + sn-Glycerol 3-phosphate (R00847, EC 2.7.1.30). Catalysed by glycerol kinase: glpK (NZD86_04255).
Links D-Glyceraldehyde and D-Glycerate. D-Glyceraldehyde + NAD+ + H2O <=> D-Glycerate + NADH + H+ (R01752, EC 1.2.1.3). Catalysed by aldehyde dehydrogenase (NAD+): NZD86_05825, NZD86_06205.
CDP-diacylglycerol <=> Phosphatidylserine. CDP-diacylglycerol + L-Serine <=> CMP + Phosphatidylserine (R01800, EC 2.7.8.8). Catalysed by CDP-diacylglycerol---serine O-phosphatidyltransferase: pssA (NZD86_02165).
Phosphatidylcholine <=> 1,2-Diacyl-sn-glycerol. Phosphatidylcholine + H2O <=> 1,2-Diacyl-sn-glycerol + Choline phosphate (R01312, EC 3.1.4.3). Catalysed by phospholipase C: NZD86_11010.
1,2-Diacyl-sn-glycerol <=> Phosphatidate. ATP + 1,2-Diacyl-sn-glycerol <=> ADP + Phosphatidate (R02240, EC 2.7.1.107). Catalysed by diacylglycerol kinase (ATP): NZD86_06965.
Links 1,2-Diacyl-sn-glycerol and Sulfoquinovosyldiacylglycerol. UDP-6-sulfoquinovose + 1,2-Diacyl-sn-glycerol <=> Sulfoquinovosyldiacylglycerol + UDP (R06867). Catalysed by sulfoquinovosyltransferase: NZD86_14425.
Phosphatidylethanolamine <=> 1,2-Diacyl-sn-glycerol. Phosphatidylethanolamine + H2O <=> 1,2-Diacyl-sn-glycerol + Ethanolamine phosphate (R02052, EC 3.1.4.3). Catalysed by phospholipase C: NZD86_11010.
ADP <=> ATP. ATP + NDP <=> ADP + Nucleoside triphosphate (R00331, EC 2.7.4.6). Catalysed by nucleoside-diphosphate kinase: ndk (NZD86_12295).
L-Ornithine <=> L-Glutamate 5-semialdehyde. L-Ornithine + 2-Oxoglutarate <=> L-Glutamate 5-semialdehyde + L-Glutamate (R00667, EC 2.6.1.13). Catalysed by ornithine--oxo-acid transaminase: NZD86_16850.
L-Glutamate 5-semialdehyde <=> L-Glutamyl 5-phosphate. L-Glutamate 5-semialdehyde + Orthophosphate + NADP+ <=> L-Glutamyl 5-phosphate + NADPH + H+ (R03313, EC 1.2.1.41). Catalysed by glutamate-5-semialdehyde dehydrogenase: NZD86_09960.
N-Acetyl-L-glutamate 5-semialdehyde <=> N-Acetyl-L-glutamate 5-phosphate. N-Acetyl-L-glutamate 5-semialdehyde + Orthophosphate + NADP+ <=> N-Acetyl-L-glutamate 5-phosphate + NADPH + H+ (R03443, EC 1.2.1.38). Catalysed by N-acetyl-gamma-glutamyl-phosphate reductase: argC (NZD86_14885).
S-Adenosylmethioninamine + Putrescine <=> Spermidine. S-Adenosylmethioninamine + Putrescine <=> 5'-Methylthioadenosine + Spermidine (R01920, EC 2.5.1.16). Catalysed by spermidine synthase: speE (NZD86_22505).
sn-Glycerol 3-phosphate <=> Glycerone phosphate. sn-Glycerol 3-phosphate + NAD+ <=> Glycerone phosphate + NADH + H+ (R00842, EC 1.1.1.94). Catalysed by glycerol-3-phosphate dehydrogenase (NAD(P)+): NZD86_12250.
sn-Glycerol 3-phosphate <=> Glycerone phosphate. sn-Glycerol 3-phosphate + NADP+ <=> Glycerone phosphate + NADPH + H+ (R00844, EC 1.1.1.94). Catalysed by glycerol-3-phosphate dehydrogenase (NAD(P)+): NZD86_12250.
sn-Glycerol 3-phosphate <=> Glycerone phosphate. sn-Glycerol 3-phosphate + FAD <=> Glycerone phosphate + FADH2 (R00848, EC 1.1.5.3). Catalysed by glycerol-3-phosphate dehydrogenase: NZD86_04260.
sn-Glycerol 3-phosphate <=> 1-Acyl-sn-glycerol 3-phosphate. Acyl phosphate + sn-Glycerol 3-phosphate <=> 1-Acyl-sn-glycerol 3-phosphate + Orthophosphate (R12241, EC 2.3.1.275). Catalysed by acyl phosphate:glycerol-3-phosphate acyltransferase: plsY (NZD86_12245).
D-Ribulose 5-phosphate <=> D-Xylulose 5-phosphate (R01529, EC 5.1.3.1). Catalysed by ribulose-phosphate 3-epimerase: rpe (NZD86_14465).
2-Polyprenyl-6-methoxy-1,4-benzoquinone <=> 2-Polyprenyl-3-methyl-6-methoxy-1,4-benzoquinone. 2-Polyprenyl-6-methoxy-1,4-benzoquinone + S-Adenosyl-L-methionine <=> 2-Polyprenyl-3-methyl-6-methoxy-1,4-benzoquinone + S-Adenosyl-L-homocysteine (R08774). Catalysed by demethylmenaquinone methyltransferase / 2-methoxy-6-polyprenyl-1,4-benzoquinol methylase: NZD86_12285.
D-Fructose 6-phosphate <=> D-Fructose 1,6-bisphosphate. ATP + D-Fructose 6-phosphate <=> ADP + D-Fructose 1,6-bisphosphate (R00756, EC 2.7.1.11). Catalysed by 6-phosphofructokinase 1: pfkA (NZD86_07950).
D-Fructose 1,6-bisphosphate <=> Glycerone phosphate + D-Glyceraldehyde 3-phosphate (R01068, EC 4.1.2.13). Catalysed by fructose-bisphosphate aldolase, class II: NZD86_07850; fructose-bisphosphate aldolase, class I: NZD86_07955.
D-Glyceraldehyde 3-phosphate <=> Glycerone phosphate (R01015, EC 5.3.1.1). Catalysed by triosephosphate isomerase (TIM): tpiA (NZD86_19505).
D-Glyceraldehyde 3-phosphate <=> 3-Phospho-D-glyceroyl phosphate. D-Glyceraldehyde 3-phosphate + Orthophosphate + NAD+ <=> 3-Phospho-D-glyceroyl phosphate + NADH + H+ (R01061, EC 1.2.1.12, 1.2.1.59). Catalysed by glyceraldehyde 3-phosphate dehydrogenase (phosphorylating): gap (NZD86_06275); glyceraldehyde-3-phosphate dehydrogenase (NAD(P)+) (phosphorylating): gap (NZD86_06975).
D-Glyceraldehyde 3-phosphate <=> 3-Phospho-D-glyceroyl phosphate. D-Glyceraldehyde 3-phosphate + Orthophosphate + NADP+ <=> 3-Phospho-D-glyceroyl phosphate + NADPH + H+ (R01063, EC 1.2.1.59). Catalysed by glyceraldehyde-3-phosphate dehydrogenase (NAD(P)+) (phosphorylating): gap.
D-Glyceraldehyde 3-phosphate + D-Fructose 6-phosphate <=> D-Erythrose 4-phosphate + D-Xylulose 5-phosphate. D-Fructose 6-phosphate + D-Glyceraldehyde 3-phosphate <=> D-Erythrose 4-phosphate + D-Xylulose 5-phosphate (R01067, EC 2.2.1.1). Catalysed by transketolase: tkt (NZD86_10500), tkt (NZD86_10625), tkt (NZD86_16710).
D-Glyceraldehyde 3-phosphate + Sedoheptulose 7-phosphate <=> D-Xylulose 5-phosphate + D-Ribose 5-phosphate. Sedoheptulose 7-phosphate + D-Glyceraldehyde 3-phosphate <=> D-Ribose 5-phosphate + D-Xylulose 5-phosphate (R01641, EC 2.2.1.1). Catalysed by transketolase: tkt.
D-Ribose 5-phosphate <=> 5-Phospho-alpha-D-ribose 1-diphosphate. ATP + D-Ribose 5-phosphate <=> AMP + 5-Phospho-alpha-D-ribose 1-diphosphate (R01049, EC 2.7.6.1). Catalysed by ribose-phosphate pyrophosphokinase: NZD86_01935.
D-Ribose 5-phosphate <=> D-Ribulose 5-phosphate (R01056, EC 5.3.1.6). Catalysed by ribose 5-phosphate isomerase A: rpiA (NZD86_10675); ribose 5-phosphate isomerase B: rpiB (NZD86_10460), rpiB (NZD86_10495).
D-Glyceraldehyde 3-phosphate + Sedoheptulose 7-phosphate <=> D-Erythrose 4-phosphate + D-Fructose 6-phosphate. Sedoheptulose 7-phosphate + D-Glyceraldehyde 3-phosphate <=> D-Erythrose 4-phosphate + D-Fructose 6-phosphate (R08575, EC 2.2.1.2). Catalysed by transaldolase: tal (NZD86_10485), fsa (NZD86_10620), fsa (NZD86_22430).
D-Fructose 6-phosphate <=> D-Fructose 1,6-bisphosphate. D-Fructose 1,6-bisphosphate + H2O <=> D-Fructose 6-phosphate + Orthophosphate (R00762, EC 3.1.3.11). Catalysed by fructose-1,6-bisphosphatase II: glpX (NZD86_16730).
2-Oxoadipate <=> Glutaryl-CoA. 2-Oxoadipate + CoA + NAD+ <=> Glutaryl-CoA + CO2 + NADH + H+ (R01933, EC 1.2.1.-). Catalysed by dihydrolipoyl dehydrogenase: lpdA; 2-oxoglutarate dehydrogenase E2 component (dihydrolipoamide succinyltransferase): odhB.
Indole <=> L-Tryptophan. L-Serine + Indole <=> L-Tryptophan + H2O (R00674, EC 4.2.1.20). Catalysed by tryptophan synthase alpha chain: trpA; tryptophan synthase beta chain: trpB.
S-Adenosyl-L-methionine <=> S-Adenosylmethioninamine. S-Adenosyl-L-methionine + H+ <=> S-Adenosylmethioninamine + CO2 (R00178, EC 4.1.1.50). Catalysed by S-adenosylmethionine decarboxylase: speD (NZD86_06885).
L-Arginine <=> Urea + L-Ornithine. L-Arginine + H2O <=> L-Ornithine + Urea (R00551, EC 3.5.3.1). Catalysed by arginase: rocF (NZD86_02490).
L-Arginine <=> Agmatine. L-Arginine <=> Agmatine + CO2 (R00566, EC 4.1.1.19). Catalysed by arginine decarboxylase: NZD86_15840.
Agmatine <=> Putrescine. Agmatine + H2O <=> Putrescine + Urea (R01157, EC 3.5.3.11). Catalysed by agmatinase: speB (NZD86_22500).
Propanoyl-CoA <=> (S)-Methylmalonyl-CoA. ATP + Propanoyl-CoA + HCO3- <=> ADP + Orthophosphate + (S)-Methylmalonyl-CoA (R01859, EC 6.4.1.3). Catalysed by propionyl-CoA carboxylase beta subunit: NZD86_11500.
Isocitrate <=> 2-Oxoglutarate. Isocitrate + NAD+ <=> 2-Oxoglutarate + CO2 + NADH + H+ (R00709, EC 1.1.1.41). Catalysed by isocitrate dehydrogenase (NAD+): NZD86_20575.
Isocitrate <=> Oxalosuccinate. Isocitrate + NADP+ <=> Oxalosuccinate + NADPH + H+ (R01899, EC 1.1.1.42). Catalysed by isocitrate dehydrogenase: icd (NZD86_05500).
Oxalosuccinate <=> 2-Oxoglutarate. Oxalosuccinate <=> 2-Oxoglutarate + CO2 (R00268, EC 1.1.1.42). Catalysed by isocitrate dehydrogenase: icd.
(S)-Malate <=> Oxaloacetate. (S)-Malate + Quinone <=> Oxaloacetate + Hydroquinone (R00361, EC 1.1.5.4). Catalysed by malate dehydrogenase (quinone): NZD86_05135.
(S)-Malate <=> Fumarate. (S)-Malate <=> Fumarate + H2O (R01082, EC 4.2.1.2). Catalysed by fumarate hydratase, class I: NZD86_19560; fumarate hydratase, class II: NZD86_16245.
D-Glucose 1-phosphate <=> alpha-D-Glucose 6-phosphate (R00959, EC 5.4.2.2). Catalysed by phosphoglucomutase: NZD86_03930.
alpha-D-Glucose 6-phosphate <=> beta-D-Glucose 6-phosphate (R02739, EC 5.3.1.9). Catalysed by glucose-6-phosphate isomerase: NZD86_10615.
beta-D-Glucose 6-phosphate <=> D-Glucono-1,5-lactone 6-phosphate. beta-D-Glucose 6-phosphate + NADP+ <=> D-Glucono-1,5-lactone 6-phosphate + NADPH + H+ (R02736, EC 1.1.1.363, 1.1.1.49). Catalysed by glucose-6-phosphate 1-dehydrogenase: zwf (NZD86_04165), zwf (NZD86_10610).
6-Phospho-D-gluconate <=> D-Ribulose 5-phosphate. 6-Phospho-D-gluconate + NADP+ <=> D-Ribulose 5-phosphate + CO2 + NADPH + H+ (R01528, EC 1.1.1.44). Catalysed by 6-phosphogluconate dehydrogenase: gnd (NZD86_10605), gnd (NZD86_22585).
6-Phospho-D-gluconate <=> D-Ribulose 5-phosphate. 6-Phospho-D-gluconate + NAD+ <=> D-Ribulose 5-phosphate + CO2 + NADH + H+ (R10221, EC 1.1.1.343). Catalysed by 6-phosphogluconate dehydrogenase: gnd.
beta-D-Glucose 6-phosphate <=> D-Glucono-1,5-lactone 6-phosphate. beta-D-Glucose 6-phosphate + NAD+ <=> D-Glucono-1,5-lactone 6-phosphate + NADH + H+ (R10907, EC 1.1.1.363). Catalysed by glucose-6-phosphate 1-dehydrogenase: zwf.
alpha-D-Glucose 6-phosphate <=> beta-D-Fructose 6-phosphate (R02740, EC 5.3.1.9). Catalysed by glucose-6-phosphate isomerase: NZD86_10615.
alpha-D-Glucose 6-phosphate <=> D-Fructose 6-phosphate (R13199, EC 5.3.1.9). Catalysed by glucose-6-phosphate isomerase: NZD86_10615.
D-Glucose 1-phosphate <=> D-Glucose 6-phosphate (R08639, EC 5.4.2.2). Catalysed by phosphoglucomutase: NZD86_03930.
D-Glucose 6-phosphate <=> D-Glucose. ATP + D-Glucose <=> ADP + D-Glucose 6-phosphate (R00299, EC 2.7.1.2). Catalysed by glucokinase: NZD86_01610, NZD86_06670, NZD86_10600.
D-Glucose 6-phosphate <=> D-Fructose 6-phosphate (R00771, EC 5.3.1.9). Catalysed by glucose-6-phosphate isomerase: NZD86_10615.
1D-myo-Inositol 3-phosphate <=> myo-Inositol. 1D-myo-Inositol 3-phosphate + H2O <=> myo-Inositol + Orthophosphate (R01187, EC 3.1.3.25). Catalysed by myo-inositol-1(or 4)-monophosphatase: NZD86_17825.
L-Homoserine <=> O-Succinyl-L-homoserine. Succinyl-CoA + L-Homoserine <=> CoA + O-Succinyl-L-homoserine (R01777, EC 2.3.1.46). Catalysed by homoserine O-succinyltransferase/O-acetyltransferase: metA (NZD86_09560).
O-Succinyl-L-homoserine <=> Succinate + L-Cystathionine. O-Succinyl-L-homoserine + L-Cysteine <=> L-Cystathionine + Succinate (R03260, EC 2.5.1.48). Catalysed by cystathionine gamma-synthase: NZD86_16910.
Succinate <=> Succinyl-CoA. ATP + Succinate + CoA <=> ADP + Orthophosphate + Succinyl-CoA (R00405, EC 6.2.1.5). Catalysed by succinyl-CoA synthetase alpha subunit: sucD (NZD86_14065); succinyl-CoA synthetase beta subunit: sucC (NZD86_14070).
Succinate <=> Fumarate. Quinone + Succinate <=> Hydroquinone + Fumarate (R02164, EC 1.3.5.1). Catalysed by succinate dehydrogenase flavoprotein subunit: sdhA (NZD86_10810); succinate dehydrogenase iron-sulfur subunit: sdhB (NZD86_10815); succinate dehydrogenase cytochrome b subunit: NZD86_10805.
Succinate <=> Succinyl-CoA. Succinyl-CoA + Acetate <=> Acetyl-CoA + Succinate (R10343, EC 2.8.3.18). Catalysed by succinyl-CoA:acetate CoA-transferase: NZD86_04270.
L-Threonine <=> Glycine. L-Threonine <=> Glycine + Acetaldehyde (R00751, EC 4.1.2.48). Catalysed by threonine aldolase: NZD86_04560.
L-Threonine <=> 2-Oxobutanoate. L-Threonine <=> 2-Oxobutanoate + Ammonia (R00996, EC 4.3.1.19). Catalysed by threonine dehydratase: ilvA.
Fe-coproporphyrin III <=> Coproporphyrin III. Fe-coproporphyrin III + 2 H+ <=> Coproporphyrin III + Fe2+ (R11329, EC 4.99.1.9). Catalysed by protoporphyrin/coproporphyrin ferrochelatase: hemH.
Aminofructose 6-phosphate <=> Iminoerythrose 4-phosphate. Aminofructose 6-phosphate + D-Ribose 5-phosphate <=> Iminoerythrose 4-phosphate + Sedoheptulose 7-phosphate (R06590, EC 2.2.1.1). Catalysed by transketolase: tkt.
AMP <=> ADP. ATP + AMP <=> 2 ADP (R00127, EC 2.7.4.3). Catalysed by adenylate kinase: NZD86_02400.
IMP <=> 1-(5'-Phosphoribosyl)-5-formamido-4-imidazolecarboxamide. IMP + H2O <=> 1-(5'-Phosphoribosyl)-5-formamido-4-imidazolecarboxamide (R01127, EC 3.5.4.10). Catalysed by phosphoribosylaminoimidazolecarboxamide formyltransferase / IMP cyclohydrolase: purH (NZD86_21120).
IMP <=> Xanthosine 5'-phosphate. IMP + NAD+ + H2O <=> Xanthosine 5'-phosphate + NADH + H+ (R01130, EC 1.1.1.205). Catalysed by IMP dehydrogenase: guaB (NZD86_00080).
Xanthosine 5'-phosphate <=> Xanthine. Xanthosine 5'-phosphate + Diphosphate <=> Xanthine + 5-Phospho-alpha-D-ribose 1-diphosphate (R02142, EC 2.4.2.22, 2.4.2.8). Catalysed by hypoxanthine phosphoribosyltransferase: hpt (NZD86_02040); xanthine phosphoribosyltransferase: NZD86_03375.
Xanthosine 5'-phosphate <=> Xanthosine. Xanthosine 5'-phosphate + H2O <=> Xanthosine + Orthophosphate (R02719, EC 3.1.3.5). Catalysed by 5'/3'-nucleotidase: surE (NZD86_12565).
Xanthosine <=> Xanthine. Xanthosine + Orthophosphate <=> Xanthine + alpha-D-Ribose 1-phosphate (R02297, EC 2.4.2.1). Catalysed by purine-nucleoside phosphorylase: deoD (NZD86_22595).
L-Asparagine <=> L-Aspartate. L-Asparagine + H2O <=> L-Aspartate + Ammonia (R00485, EC 3.5.1.1). Catalysed by L-asparaginase: NZD86_17325.
Sulfate <=> Adenylyl sulfate. ATP + Sulfate <=> Diphosphate + Adenylyl sulfate (R00529, EC 2.7.7.4). Catalysed by sulfate adenylyltransferase: sat (NZD86_17830).
L-Asparagine <=> L-Aspartate. ATP + L-Aspartate + L-Glutamine + H2O <=> AMP + Diphosphate + L-Asparagine + L-Glutamate (R00578, EC 6.3.5.4). Catalysed by asparagine synthase (glutamine-hydrolysing): asnB (NZD86_01745).
Ethanol <=> Acetaldehyde. Ethanol + NAD+ <=> Acetaldehyde + NADH + H+ (R00754, EC 1.1.1.1). Catalysed by alcohol dehydrogenase: NZD86_00780, NZD86_19015; S-(hydroxymethyl)glutathione dehydrogenase / alcohol dehydrogenase: NZD86_15060, NZD86_23465.
5-Phosphoribosylamine <=> 5-Phospho-alpha-D-ribose 1-diphosphate. 5-Phosphoribosylamine + Diphosphate + L-Glutamate <=> L-Glutamine + 5-Phospho-alpha-D-ribose 1-diphosphate + H2O (R01072, EC 2.4.2.14). Catalysed by amidophosphoribosyltransferase: purF (NZD86_21130).
L-Leucine <=> 4-Methyl-2-oxopentanoate. L-Leucine + H2O + NAD+ <=> 4-Methyl-2-oxopentanoate + Ammonia + NADH + H+ (R01088, EC 1.4.1.9). Catalysed by leucine dehydrogenase: NZD86_11475.
L-Leucine <=> 4-Methyl-2-oxopentanoate. L-Leucine + 2-Oxoglutarate <=> 4-Methyl-2-oxopentanoate + L-Glutamate (R01090, EC 2.6.1.42). Catalysed by branched-chain amino acid aminotransferase: ilvE, NZD86_13235.
Butanoyl-CoA <=> Crotonoyl-CoA. Butanoyl-CoA + FAD <=> FADH2 + Crotonoyl-CoA (R01175, EC 1.3.8.1, 1.3.8.7). Catalysed by butyryl-CoA dehydrogenase: NZD86_22455; acyl-CoA dehydrogenase: NZD86_00740, NZD86_02780, NZD86_18065, NZD86_18470.
beta-D-Glucose <=> beta-D-Glucose 6-phosphate. ATP + beta-D-Glucose <=> ADP + beta-D-Glucose 6-phosphate (R01600, EC 2.7.1.2). Catalysed by glucokinase: NZD86_01610, NZD86_06670, NZD86_10600.
Apo-[acyl-carrier protein] <=> Acyl-carrier protein. CoA + Apo-[acyl-carrier protein] <=> Adenosine 3',5'-bisphosphate + Acyl-carrier protein (R01625, EC 2.7.8.7). Catalysed by holo-[acyl-carrier protein] synthase: acpS (NZD86_21325).
alpha-D-Glucose <=> alpha-D-Glucose 6-phosphate. ATP + alpha-D-Glucose <=> ADP + alpha-D-Glucose 6-phosphate (R01786, EC 2.7.1.2). Catalysed by glucokinase: NZD86_01610, NZD86_06670, NZD86_10600.
N-Acetylornithine <=> N-Acetyl-L-glutamate 5-semialdehyde. N-Acetylornithine + 2-Oxoglutarate <=> N-Acetyl-L-glutamate 5-semialdehyde + L-Glutamate (R02283, EC 2.6.1.11). Catalysed by acetylornithine/N-succinyldiaminopimelate aminotransferase: NZD86_14875.
Prunasin <=> Mandelonitrile. Prunasin + H2O <=> Mandelonitrile + D-Glucose (R02558, EC 3.2.1.21). Catalysed by beta-glucosidase: NZD86_13165; beta-glucosidase: NZD86_03595.
N6-Acetyl-LL-2,6-diaminoheptanedioate <=> LL-2,6-Diaminoheptanedioate. N6-Acetyl-LL-2,6-diaminoheptanedioate + H2O <=> Acetate + LL-2,6-Diaminoheptanedioate (R02733, EC 3.5.1.47). Catalysed by N-acetyldiaminopimelate deacetylase: NZD86_22605.
(R,R)-Butane-2,3-diol <=> (R)-Acetoin. (R,R)-Butane-2,3-diol + NAD+ <=> (R)-Acetoin + NADH + H+ (R02946, EC 1.1.1.4). Catalysed by (R,R)-butanediol dehydrogenase / meso-butanediol dehydrogenase / diacetyl reductase: NZD86_15685.
Prunasin <=> Amygdalin. Prunasin + D-Glucose <=> Amygdalin + H2O (R02985, EC 3.2.1.21). Catalysed by beta-glucosidase: NZD86_13165; beta-glucosidase: NZD86_03595.
(S)-3-Hydroxybutanoyl-CoA <=> Crotonoyl-CoA. (S)-3-Hydroxybutanoyl-CoA <=> Crotonoyl-CoA + H2O (R03026, EC 4.2.1.150). Catalysed by short-chain-enoyl-CoA hydratase: NZD86_05890, NZD86_09690, NZD86_22465.
(S)-2-Methylbutanoyl-CoA <=> 2-Methylbut-2-enoyl-CoA. (S)-2-Methylbutanoyl-CoA + Acceptor <=> 2-Methylbut-2-enoyl-CoA + Reduced acceptor (R03172, EC 1.3.8.1, 1.3.8.7). Catalysed by butyryl-CoA dehydrogenase: NZD86_22455; acyl-CoA dehydrogenase: NZD86_00740, NZD86_02780, NZD86_18065, NZD86_18470.
5-Phosphoribosylamine <=> 5'-Phosphoribosylglycinamide. ATP + 5-Phosphoribosylamine + Glycine <=> ADP + Orthophosphate + 5'-Phosphoribosylglycinamide (R04144, EC 6.3.4.13). Catalysed by phosphoribosylamine---glycine ligase: purD (NZD86_21115).
5'-Phosphoribosylglycinamide <=> 5'-Phosphoribosyl-N-formylglycinamide. 10-Formyltetrahydrofolate + 5'-Phosphoribosylglycinamide <=> Tetrahydrofolate + 5'-Phosphoribosyl-N-formylglycinamide (R04325, EC 2.1.2.2). Catalysed by phosphoribosylglycinamide formyltransferase 1: purN (NZD86_21015).
5'-Phosphoribosyl-N-formylglycinamide <=> 2-(Formamido)-N1-(5'-phosphoribosyl)acetamidine. ATP + 5'-Phosphoribosyl-N-formylglycinamide + L-Glutamine + H2O <=> ADP + Orthophosphate + 2-(Formamido)-N1-(5'-phosphoribosyl)acetamidine + L-Glutamate (R04463, EC 6.3.5.3). Catalysed by phosphoribosylformylglycinamidine synthase subunit PurS: purS (NZD86_21145); phosphoribosylformylglycinamidine synthase subunit PurQ / glutaminase: purQ; phosphoribosylformylglycinamidine synthase subunit PurL: purL (NZD86_21135).
2-(Formamido)-N1-(5'-phosphoribosyl)acetamidine <=> Aminoimidazole ribotide. ATP + 2-(Formamido)-N1-(5'-phosphoribosyl)acetamidine <=> ADP + Orthophosphate + Aminoimidazole ribotide (R04208, EC 6.3.3.1). Catalysed by phosphoribosylformylglycinamidine cyclo-ligase: purM (NZD86_21125).
Aminoimidazole ribotide <=> 5-Carboxyamino-1-(5-phospho-D-ribosyl)imidazole. ATP + Aminoimidazole ribotide + HCO3- <=> ADP + Orthophosphate + 5-Carboxyamino-1-(5-phospho-D-ribosyl)imidazole (R07404, EC 6.3.4.18). Catalysed by 5-(carboxyamino)imidazole ribonucleotide synthase: purK (NZD86_07965).
5-Carboxyamino-1-(5-phospho-D-ribosyl)imidazole <=> 1-(5-Phospho-D-ribosyl)-5-amino-4-imidazolecarboxylate (R07405, EC 5.4.99.18). Catalysed by 5-(carboxyamino)imidazole ribonucleotide mutase: purE (NZD86_07960).
1-(5-Phospho-D-ribosyl)-5-amino-4-imidazolecarboxylate <=> 1-(5'-Phosphoribosyl)-5-amino-4-(N-succinocarboxamide)-imidazole. ATP + 1-(5-Phospho-D-ribosyl)-5-amino-4-imidazolecarboxylate + L-Aspartate <=> ADP + Orthophosphate + 1-(5'-Phosphoribosyl)-5-amino-4-(N-succinocarboxamide)-imidazole (R04591, EC 6.3.2.6). Catalysed by phosphoribosylaminoimidazole-succinocarboxamide synthase: NZD86_21150.
1-(5'-Phosphoribosyl)-5-amino-4-(N-succinocarboxamide)-imidazole <=> 1-(5'-Phosphoribosyl)-5-amino-4-imidazolecarboxamide. 1-(5'-Phosphoribosyl)-5-amino-4-(N-succinocarboxamide)-imidazole <=> Fumarate + 1-(5'-Phosphoribosyl)-5-amino-4-imidazolecarboxamide (R04559, EC 4.3.2.2). Catalysed by adenylosuccinate lyase: purB (NZD86_21155).
1-(5'-Phosphoribosyl)-5-amino-4-imidazolecarboxamide <=> 1-(5'-Phosphoribosyl)-5-formamido-4-imidazolecarboxamide. 10-Formyltetrahydrofolate + 1-(5'-Phosphoribosyl)-5-amino-4-imidazolecarboxamide <=> Tetrahydrofolate + 1-(5'-Phosphoribosyl)-5-formamido-4-imidazolecarboxamide (R04560, EC 2.1.2.3). Catalysed by phosphoribosylaminoimidazolecarboxamide formyltransferase / IMP cyclohydrolase: purH.
5'-Phosphoribosylglycinamide <=> 5'-Phosphoribosyl-N-formylglycinamide. Formate + ATP + 5'-Phosphoribosylglycinamide <=> ADP + Orthophosphate + 5'-Phosphoribosyl-N-formylglycinamide (R06974, EC 6.3.1.21). Catalysed by phosphoribosylglycinamide formyltransferase 2: purT (NZD86_18170).
N6-Acetyl-LL-2,6-diaminoheptanedioate <=> N-Acetyl-L-2-amino-6-oxopimelate. N6-Acetyl-LL-2,6-diaminoheptanedioate + 2-Oxoglutarate <=> N-Acetyl-L-2-amino-6-oxopimelate + L-Glutamate (R04467, EC 2.6.1.-). Catalysed by aminotransferase: NZD86_22610.
2-Octaprenyl-6-methoxy-1,4-benzoquinone <=> 2-Octaprenyl-3-methyl-6-methoxy-1,4-benzoquinone. 2-Octaprenyl-6-methoxy-1,4-benzoquinone + S-Adenosyl-L-methionine <=> 2-Octaprenyl-3-methyl-6-methoxy-1,4-benzoquinone + S-Adenosyl-L-homocysteine (R04990). Catalysed by demethylmenaquinone methyltransferase / 2-methoxy-6-polyprenyl-1,4-benzoquinol methylase: NZD86_12285.
meso-2,3-Butanediol <=> (S)-Acetoin. meso-2,3-Butanediol + NAD+ <=> (S)-Acetoin + NADH + H+ (R10504, EC 1.1.1.-). Catalysed by (R,R)-butanediol dehydrogenase / meso-butanediol dehydrogenase / diacetyl reductase: NZD86_15685.
UDP-glucose <=> D-Glucose 1-phosphate. UTP + D-Glucose 1-phosphate <=> Diphosphate + UDP-glucose (R00289, EC 2.7.7.9). Catalysed by UTP--glucose-1-phosphate uridylyltransferase: galU (NZD86_08305).
D-Fructose <=> D-Fructose 6-phosphate. ATP + D-Fructose <=> ADP + D-Fructose 6-phosphate (R00760, EC 2.7.1.4). Catalysed by fructokinase: NZD86_06755.
Links UDP-glucose and UDP-6-sulfoquinovose. UDP-glucose + Sulfite <=> UDP-6-sulfoquinovose + H2O (R05775, EC 3.13.1.1). Catalysed by UDP-sulfoquinovose synthase: NZD86_14430.
Enzyme N6-(dihydrolipoyl)lysine + NAD+ <=> Enzyme N6-(lipoyl)lysine + NADH + H+ (R07618, EC 1.8.1.4). Catalysed by dihydrolipoyl dehydrogenase: lpdA.

Other genes on the map
ppdK (NZD86_07005): pyruvate, phosphate dikinase [K01006; EC 2.7.9.1]
plsX (NZD86_14380): phosphate acyltransferase PlsX [K03621; EC 2.3.1.274]

Modules complete in this genome
Lysine biosynthesis, DAP aminotransferase pathway, aspartate => lysine (M00527)
Valine/isoleucine biosynthesis, pyruvate => valine / 2-oxobutanoate => isoleucine (M00019)
Cysteine biosynthesis, serine => cysteine (M00021)
Riboflavin biosynthesis, plants and bacteria, GTP => riboflavin/FMN/FAD (M00125)
C10-C20 isoprenoid biosynthesis, bacteria (M00364)
Glyoxylate cycle (M00012)
Threonine biosynthesis, aspartate => homoserine => threonine (M00018)
Leucine biosynthesis, 2-oxoisovalerate => 2-oxoisocaproate (M00432)

Related pathways
Glycolysis / Gluconeogenesis; Citrate cycle (TCA cycle); Pentose phosphate pathway; Ascorbate and aldarate metabolism; Ubiquinone and other terpenoid-quinone biosynthesis; Arginine biosynthesis; Purine metabolism; Alanine, aspartate and glutamate metabolism; Glycine, serine and threonine metabolism; Monobactam biosynthesis; Cysteine and methionine metabolism; Valine, leucine and isoleucine degradation; Valine, leucine and isoleucine biosynthesis; Lysine biosynthesis; Carbapenem biosynthesis; Histidine metabolism; Tryptophan metabolism; Phenylalanine, tyrosine and tryptophan biosynthesis; Novobiocin biosynthesis; Phosphonate and phosphinate metabolism; Cyanoamino acid metabolism; Starch and sucrose metabolism; Streptomycin biosynthesis; Polyketide sugar unit biosynthesis; Glycerophospholipid metabolism; alpha-Linolenic acid metabolism; Glyoxylate and dicarboxylate metabolism; Butanoate metabolism; Riboflavin metabolism; Pantothenate and CoA biosynthesis; Porphyrin metabolism; Terpenoid backbone biosynthesis; Biosynthesis of various antibiotics; Biosynthesis of various plant secondary metabolites
